Cardiolipin Biosynthesis CL(18:2(9Z,12Z)/16:1(9Z)/16:0/16:1(9Z)) (SMP0217031)

Organism: Homo sapiens
Category: Metabolic

Summary:
Cardiolipin (CL) is an important component of the inner mitochondrial membrane where it constitutes about 20% of the total lipid composition. It is essential for the optimal function of numerous enzymes that are involved in mitochondrial energy metabolism (Wikipedia). Cardiolipin biosynthesis occurs mainly in the mitochondria, but there also exists an alternative synthesis route for CDP-diacylglycerol that takes place in the endoplasmic reticulum. This second route may supplement this pathway. All membrane-localized enzymes are coloured dark green in the image. First, dihydroxyacetone phosphate (or glycerone phosphate) from glycolysis is used by the cytosolic enzyme glycerol-3-phosphate dehydrogenase [NAD(+)] to synthesize sn-glycerol 3-phosphate. Second, the mitochondrial outer membrane enzyme glycerol-3-phosphate acyltransferase esterifies an acyl-group to the sn-1 position of sn-glycerol 3-phosphate to form 1-acyl-sn-glycerol 3-phosphate (lysophosphatidic acid or LPA). Third, the enzyme 1-acyl-sn-glycerol-3-phosphate acyltransferase converts LPA into phosphatidic acid (PA or 1,2-diacyl-sn-glycerol 3-phosphate) by esterifying an acyl-group to the sn-2 position of the glycerol backbone. PA is then transferred to the inner mitochondrial membrane to continue cardiolipin synthesis. Fourth, magnesium-dependent phosphatidate cytidylyltransferase catalyzes the conversion of PA into CDP-diacylglycerol. Fifth, CDP-diacylglycerol--glycerol-3-phosphate 3-phosphatidyltransferase synthesizes phosphatidylglycerophosphate (PGP). Sixth, phosphatidylglycerophosphatase and protein-tyrosine phosphatase dephosphorylates PGP to form phosphatidylglycerol (PG). Last, cardiolipin synthase catalyzes the synthesis of cardiolipin by transferring a phosphatidyl group from a second CDP-diacylglycerol to PG. It requires a divalent metal cation cofactor.

References:
PMID 16678169, PMID 21173190, PMID 22409430, PMID 16460752, PMID 24549054, PMID 7772607, PMID 14702039, PMID 17974005